Cardiolipin Biosynthesis CL(8:0/11:0/20:0/i-21:0) (SMP0226767)

Organism: Homo sapiens
Category: Metabolite Pathway / Metabolic

Description
Cardiolipin (CL) is an important component of the inner mitochondrial membrane where it constitutes about 20% of the total lipid composition. It is essential for the optimal function of numerous enzymes that are involved in mitochondrial energy metabolism (Wikipedia). Cardiolipin biosynthesis occurs mainly in the mitochondria, but there also exists an alternative synthesis route for CDP-diacylglycerol that takes place in the endoplasmic reticulum. This second route may supplement this pathway. All membrane-localized enzymes are coloured dark green in the image. First, dihydroxyacetone phosphate (or glycerone phosphate) from glycolysis is used by the cytosolic enzyme glycerol-3-phosphate dehydrogenase [NAD(+)] to synthesize sn-glycerol 3-phosphate. Second, the mitochondrial outer membrane enzyme glycerol-3-phosphate acyltransferase esterifies an acyl-group to the sn-1 position of sn-glycerol 3-phosphate to form 1-acyl-sn-glycerol 3-phosphate (lysophosphatidic acid or LPA). Third, the enzyme 1-acyl-sn-glycerol-3-phosphate acyltransferase converts LPA into phosphatidic acid (PA or 1,2-diacyl-sn-glycerol 3-phosphate) by esterifying an acyl-group to the sn-2 position of the glycerol backbone. PA is then transferred to the inner mitochondrial membrane to continue cardiolipin synthesis. Fourth, magnesium-dependent phosphatidate cytidylyltransferase catalyzes the conversion of PA into CDP-diacylglycerol. Fifth, CDP-diacylglycerol--glycerol-3-phosphate 3-phosphatidyltransferase synthesizes phosphatidylglycerophosphate (PGP). Sixth, phosphatidylglycerophosphatase and protein-tyrosine phosphatase dephosphorylates PGP to form phosphatidylglycerol (PG). Last, cardiolipin synthase catalyzes the synthesis of cardiolipin by transferring a phosphatidyl group from a second CDP-diacylglycerol to PG. It requires a divalent metal cation cofactor.

References
PMID 16678169, PMID 21173190, PMID 22409430, PMID 18238778, PMID 24549054, PMID 7772607, PMID 14702039, PMID 17974005